One subsystem of bg11-EX_photon_e:478.046-control_9h_30Context_Model (extrevaro/e-merlin), a genome-scale metabolic model of an organism or community that the file does not name: 3 reactions and 5 genes.
The model file names no subsystems; reactions are grouped by the subsystem or pathway that their identifiers have in BiGG, VMH, KEGG or MetaCyc, so a group may be only a fragment of its pathway.

- H+ + NADPH + GDP-4-dehydro-6-deoxy-D-mannose => NADP+ + GDP-L-fucose in the cytosol. GDP-L-fucose synthase (EC 1.1.1.271), encoded by SGL_RS01900.
- D-Fructose 1-phosphate <=> D-Glyceraldehyde + Dihydroxyacetone phosphate in the cytosol. D Fructose 1 phosphate D glyceraldehyde 3 phosphate lyase (EC 4.1.2.13), encoded by SGL_RS11345 or SGL_RS13385.
- H+ + GTP C10H12N5O14P3 + D-Mannose 1-phosphate => Diphosphate + GDP-D-mannose in the cytosol. Mannose 1 phosphate guanylyltransferase (EC 2.7.7.13), encoded by SGL_RS11220 or SGL_RS17400.

Genes: SGL_RS01900, SGL_RS11345, SGL_RS13385, SGL_RS11220, SGL_RS17400

Subsystem: Fructose and mannose metabolism